A KEGG organism pathway
Organism: Streptomyces sp. SCPE 10
Derived from the reference map by orthology, which does not show that the pathway is active here.
Only part of this genome's gene assignments is listed here.

## Reaction sequence 1 (genes listed for only part of it)
1. beta-D-Glucose 6-phosphate <=> D-Glucono-1,5-lactone 6-phosphate. Reaction R02736 or R10907.
2. D-Glucono-1,5-lactone 6-phosphate <=> 6-Phospho-D-gluconate. Reaction R02035.
3. 6-Phospho-D-gluconate <=> D-Ribulose 5-phosphate. 6-Phospho-D-gluconate + NADP+ <=> D-Ribulose 5-phosphate + CO2 + NADPH + H+ (R01528, EC 1.1.1.44). Catalysed by 6-phosphogluconate dehydrogenase: gnd (ACSP97_18045), gnd (ACSP97_29665), gndA (ACSP97_31880). Alternatively: 6-Phospho-D-gluconate + NAD+ <=> D-Ribulose 5-phosphate + CO2 + NADH + H+ (R10221, EC 1.1.1.343). Catalysed by 6-phosphogluconate dehydrogenase: gnd, gndA.

## Further reactions
* Succinate <=> Succinyl-CoA. ATP + Succinate + CoA <=> ADP + Orthophosphate + Succinyl-CoA (R00405, EC 6.2.1.5). Catalysed by succinyl-CoA synthetase alpha subunit: sucD (ACSP97_21840); succinyl-CoA synthetase beta subunit: sucC (ACSP97_21835).
* D-Glyceraldehyde 3-phosphate <=> Glycerone phosphate (R01015, EC 5.3.1.1). Catalysed by triosephosphate isomerase (TIM): tpiA (ACSP97_09640).
* (2S)-Lactyl-2-diphospho-5'-guanosine + 7,8-Didemethyl-8-hydroxy-5-deazariboflavin <=> Coenzyme F420-0. 7,8-Didemethyl-8-hydroxy-5-deazariboflavin + (2S)-Lactyl-2-diphospho-5'-guanosine <=> Coenzyme F420-0 + GMP (R09398, EC 2.7.8.28). Catalysed by LPPG:FO 2-phospho-L-lactate transferase: cofD (ACSP97_14975).
* Sulfate <=> Adenylyl sulfate. ATP + Sulfate <=> Diphosphate + Adenylyl sulfate (R00529, EC 2.7.7.4). Catalysed by sulfate adenylyltransferase subunit 2: cysD (ACSP97_27975).
* Pyruvate <=> Phosphoenolpyruvate. ATP + Pyruvate <=> ADP + Phosphoenolpyruvate (R00200, EC 2.7.1.40). Catalysed by pyruvate kinase: pyk (ACSP97_10005), pyk (ACSP97_24450).
* Enolpyruvoyl-2-diphospho-5'-guanosine + 7,8-Didemethyl-8-hydroxy-5-deazariboflavin <=> Dehydro coenzyme F420-0. Enolpyruvoyl-2-diphospho-5'-guanosine + 7,8-Didemethyl-8-hydroxy-5-deazariboflavin <=> GMP + Dehydro coenzyme F420-0 (R12648, EC 2.7.8.28). Catalysed by LPPG:FO 2-phospho-L-lactate transferase: cofD.
* Pyruvate <=> Acetyl-CoA. Pyruvate + CoA + NAD+ <=> Acetyl-CoA + CO2 + NADH + H+ (R00209, EC 1.2.1.104). Catalysed by dihydrolipoyl dehydrogenase: lpdA (ACSP97_10855), lpdA (ACSP97_27905).
* 2-Oxoglutarate <=> Succinyl-CoA. 2-Oxoglutarate + CoA + NAD+ <=> Succinyl-CoA + CO2 + NADH + H+ (R08549, EC 1.2.1.105). Catalysed by dihydrolipoyl dehydrogenase: lpdA.
* L-Glutamate <=> L-Glutamyl-tRNA(Glu). tRNA(Glu) + L-Glutamate + ATP <=> L-Glutamyl-tRNA(Glu) + Diphosphate + AMP (R05578, EC 6.1.1.17). Catalysed by glutamyl-tRNA synthetase: gltX (ACSP97_25135).
* Xanthine <=> Urate. Xanthine + NAD+ + H2O <=> Urate + NADH + H+ (R02103, EC 1.17.1.4). Catalysed by xanthine dehydrogenase YagT iron-sulfur-binding subunit: ACSP97_02665.
* Allantoate <=> (S)-Ureidoglycolate + Urea. Allantoate + H2O <=> (S)-Ureidoglycolate + Urea (R02422, EC 3.5.3.4). Catalysed by allantoicase: alc (ACSP97_28435).
* O-Phospho-L-serine <=> L-Serine. O-Phospho-L-serine + H2O <=> L-Serine + Orthophosphate (R00582, EC 3.1.3.3). Catalysed by phosphoserine phosphatase: serB (ACSP97_09045).
* beta-D-Glucose <=> beta-D-Glucose 6-phosphate. Polyphosphate + beta-D-Glucose <=> Polyphosphate + beta-D-Glucose 6-phosphate (R02187, EC 2.7.1.63). Catalysed by polyphosphate glucokinase: ppgK (ACSP97_22815).
* alpha-D-Glucose <=> alpha-D-Glucose 6-phosphate. Polyphosphate + alpha-D-Glucose <=> Polyphosphate + alpha-D-Glucose 6-phosphate (R02189, EC 2.7.1.63). Catalysed by polyphosphate glucokinase: ppgK.
* D-Glucose 1-phosphate <=> alpha-D-Glucose 6-phosphate (R00959, EC 5.4.2.2). Catalysed by phosphoglucomutase: pgm (ACSP97_03190).
* 2-Deoxy-5-keto-D-gluconic acid <=> 2-Deoxy-5-keto-D-gluconic acid 6-phosphate. 2-Deoxy-5-keto-D-gluconic acid + ATP <=> 2-Deoxy-5-keto-D-gluconic acid 6-phosphate + ADP (R05661, EC 2.7.1.92). Catalysed by 5-dehydro-2-deoxygluconokinase: iolC (ACSP97_13635).
* LL-2,6-Diaminoheptanedioate <=> meso-2,6-Diaminoheptanedioate (R02735, EC 5.1.1.7). Catalysed by diaminopimelate epimerase: dapF (ACSP97_26200).
* 2,3,4,5-Tetrahydrodipicolinate <=> (2S,4S)-4-Hydroxy-2,3,4,5-tetrahydrodipicolinate. 2,3,4,5-Tetrahydrodipicolinate + NAD+ + H2O <=> (2S,4S)-4-Hydroxy-2,3,4,5-tetrahydrodipicolinate + NADH + H+ (R04198, EC 1.17.1.8). Catalysed by 4-hydroxy-tetrahydrodipicolinate reductase: dapB (ACSP97_25930).
* 2,3,4,5-Tetrahydrodipicolinate <=> (2S,4S)-4-Hydroxy-2,3,4,5-tetrahydrodipicolinate. 2,3,4,5-Tetrahydrodipicolinate + NADP+ + H2O <=> (2S,4S)-4-Hydroxy-2,3,4,5-tetrahydrodipicolinate + NADPH + H+ (R04199, EC 1.17.1.8). Catalysed by 4-hydroxy-tetrahydrodipicolinate reductase: dapB.
* 2,3,4,5-Tetrahydrodipicolinate <=> N-Succinyl-2-L-amino-6-oxoheptanedioate. Succinyl-CoA + 2,3,4,5-Tetrahydrodipicolinate + H2O <=> CoA + N-Succinyl-2-L-amino-6-oxoheptanedioate (R04365, EC 2.3.1.117). Catalysed by 2,3,4,5-tetrahydropyridine-2,6-dicarboxylate N-succinyltransferase: dapD (ACSP97_09505).

Name of this pathway: Microbial metabolism in diverse environments - Streptomyces sp. SCPE 10
KEGG pathway stsc01120
Class: Pathway map
